Bifidobacterium longum infantis ATCC 15697 (SysBioengLab/iLR578): O-Glycan degradation
Organism: Bifidobacterium longum subsp. infantis
15 reactions.

reaction | equation | compartment | EC | gene rule | PMID
GALASE_OGLYCAN1e: Beta-galactosidase, mucin-type O-glycans, extracellular | F1alpha + Water → Core 6 + D-Galactose | extracellular space | 3.2.1.23 | - | -
GLCNACASE_OGLYCAN1e: N-acetylglucosaminidase, mucin-type O-glycans, extracellular | Core 6 + Water → Tn antigen + N-acetyl-D-glucosamine | extracellular space | 3.2.1.49 | - | -
GALNACASE_OGLYCAN1e: N-acetylgalactosaminidase, mucin-type O-glycans, extracellular | Tn antigen + Water → protein-linked serine or threonine residue (O-glycosylation site) + N-acetyl-D-galactosamine | extracellular space | 3.2.1.49 | - | -
GALASE_OGLYCAN3e: Beta-galactosidase, mucin-type O-glycans, extracellular | Core 8 + Water → Tn antigen + D-Galactose | extracellular space | 3.2.1.23 | - | -
GALNACASE_OGLYCAN2e: N-acetylgalactosaminidase, mucin-type O-glycans, extracellular | Core 5 + Water → Tn antigen + N-acetyl-D-galactosamine | extracellular space | 3.2.1.49 | - | -
GALNACASE_OGLYCAN3e: N-acetylgalactosaminidase, mucin-type O-glycans, extracellular | Core 7 + Water → Tn antigen + N-acetyl-D-galactosamine | extracellular space | 3.2.1.49 | - | -
GLCNACASE_OGLYCAN2e: N-acetylglucosaminidase, mucin-type O-glycans, extracellular | GlcNAc-alpha-1,4-Core 2 + Water → N-acetyl-D-glucosamine + Core 2 | extracellular space | 3.2.1.49 | - | -
GLCNACASE_OGLYCAN3e: N-acetylglucosaminidase, mucin-type O-glycans, extracellular | Core 2 + Water → T antigen (core 1) + N-acetyl-D-glucosamine | extracellular space | 3.2.1.49 | - | -
GALASE_OGLYCAN2e: Beta-galactosidase, mucin-type O-glycans, extracellular | T antigen (core 1) + Water → Tn antigen + D-Galactose | extracellular space | 3.2.1.23 | - | -
GLCNACASE_OGLYCAN4e: N-acetylglucosaminidase, mucin-type O-glycans, extracellular | GlcNAc-alpha-1,4-Core 1 + Water → T antigen (core 1) + N-acetyl-D-glucosamine | extracellular space | 3.2.1.49 | - | -
GLCNACASE_OGLYCAN5e: N-acetylglucosaminidase, mucin-type O-glycans, extracellular | Core 4 + Water → N-acetyl-D-glucosamine + Core 3 | extracellular space | 3.2.1.49 | - | -
GLCNACASE_OGLYCAN6e: N-acetylglucosaminidase, mucin-type O-glycans, extracellular | Core 3 + Water → Tn antigen + N-acetyl-D-glucosamine | extracellular space | 3.2.1.49 | - | -
SIAASE_OGLYCAN1e: Sialidase, mucin-type O-glycans, extracellular | Water + sialyl-Tn antigen → Tn antigen + N-acetylneuraminate | extracellular space | 3.2.1.18 | - | -
SIAASE_OGLYCAN2e: Sialidase, mucin-type O-glycans, extracellular | disialyl-T antigen + Water → N-acetylneuraminate + sialyl-T antigen | extracellular space | 3.2.1.18 | - | -
SIAASE_OGLYCAN3e: Sialidase, mucin-type O-glycans, extracellular | Water + sialyl-T antigen → T antigen (core 1) + N-acetylneuraminate | extracellular space | 3.2.1.18 | - | -